Riboflavin metabolism - Sporosarcina sp. Te-1
KEGG pathway spoo00740
Organism: Sporosarcina sp. Te-1 (Prokaryotes > Bacteria > Bacilli > Sporosarcina)
Projected from a reference pathway through KEGG orthologs, so not all of it need apply to this organism.
Class: Metabolism > Metabolism of cofactors and vitamins

Riboflavin biosynthesis, plants and bacteria, GTP => riboflavin/FMN/FAD (module M00125, complete in this genome):
(1) GTP => 2,5-Diamino-6-(5-phospho-D-ribosylamino)pyrimidin-4(3H)-one. GTP + 4 H2O <=> Formate + 2,5-Diamino-6-(5-phospho-D-ribosylamino)pyrimidin-4(3H)-one + 2 Orthophosphate (R00425, EC 3.5.4.25). Catalysed by 3,4-dihydroxy 2-butanone 4-phosphate synthase / GTP cyclohydrolase II: J3U78_04180.
(2) 2,5-Diamino-6-(5-phospho-D-ribosylamino)pyrimidin-4(3H)-one => 5-Amino-6-(5'-phosphoribosylamino)uracil. 2,5-Diamino-6-(5-phospho-D-ribosylamino)pyrimidin-4(3H)-one + H2O <=> 5-Amino-6-(5'-phosphoribosylamino)uracil + Ammonia (R03459, EC 3.5.4.26). Catalysed by diaminohydroxyphosphoribosylaminopyrimidine deaminase / 5-amino-6-(5-phosphoribosylamino)uracil reductase: ribD (J3U78_04190).
(3) 5-Amino-6-(5'-phosphoribosylamino)uracil => 5-Amino-6-(5'-phospho-D-ribitylamino)uracil. 5-Amino-6-(5'-phospho-D-ribitylamino)uracil + NADP+ <=> 5-Amino-6-(5'-phosphoribosylamino)uracil + NADPH + H+ (R03458, EC 1.1.1.193). Catalysed by diaminohydroxyphosphoribosylaminopyrimidine deaminase / 5-amino-6-(5-phosphoribosylamino)uracil reductase: ribD.
(4) 5-Amino-6-(5'-phospho-D-ribitylamino)uracil => 5-Amino-6-(1-D-ribitylamino)uracil. 5-Amino-6-(5'-phospho-D-ribitylamino)uracil + H2O <=> 5-Amino-6-(1-D-ribitylamino)uracil + Orthophosphate (R07280, EC 3.1.3.104). Catalysed by 5-amino-6-(5-phospho-D-ribitylamino)uracil phosphatase: J3U78_21245.
(5) New starting compound: D-Ribulose 5-phosphate => L-3,4-Dihydroxybutan-2-one 4-phosphate. D-Ribulose 5-phosphate <=> L-3,4-Dihydroxybutan-2-one 4-phosphate + Formate (R07281, EC 4.1.99.12). Catalysed by 3,4-dihydroxy 2-butanone 4-phosphate synthase / GTP cyclohydrolase II: J3U78_04180.
(6) 5-Amino-6-(1-D-ribitylamino)uracil + L-3,4-Dihydroxybutan-2-one 4-phosphate => 6,7-Dimethyl-8-(D-ribityl)lumazine. 5-Amino-6-(1-D-ribitylamino)uracil + L-3,4-Dihydroxybutan-2-one 4-phosphate <=> 6,7-Dimethyl-8-(D-ribityl)lumazine + 2 H2O + Orthophosphate (R04457, EC 2.5.1.78). Catalysed by 6,7-dimethyl-8-ribityllumazine synthase: J3U78_04175.
(7) 6,7-Dimethyl-8-(D-ribityl)lumazine => Riboflavin. 2 6,7-Dimethyl-8-(D-ribityl)lumazine <=> Riboflavin + 5-Amino-6-(1-D-ribitylamino)uracil (R00066, EC 2.5.1.9). Catalysed by riboflavin synthase: ribE (J3U78_04185).
(8) Riboflavin => FMN. ATP + Riboflavin <=> ADP + FMN (R00549, EC 2.7.1.26). Catalysed by riboflavin kinase / FMN adenylyltransferase: J3U78_05545.
(9) FMN => FAD. ATP + FMN <=> Diphosphate + FAD (R00161, EC 2.7.7.2). Catalysed by riboflavin kinase / FMN adenylyltransferase: J3U78_05545.

Further reactions:
* FMN => Reduced FMN. Reduced FMN + NADP+ <=> FMN + NADPH + H+ (R05706, EC 1.5.1.38). Catalysed by FMN reductase: J3U78_16230, J3U78_18220.
* Dimethylallyl diphosphate => Dimethylallyl phosphate. Dimethylallyl diphosphate + H2O <=> Dimethylallyl phosphate + Orthophosphate (R12896, EC 3.6.1.-). Catalysed by ADP-ribose diphosphatase: J3U78_05235.
* Prenol => Dimethylallyl phosphate. Prenol + ATP <=> Dimethylallyl phosphate + ADP (R12897, EC 2.7.1.-). Catalysed by hydroxyethylthiazole kinase: thiM (J3U78_19665).

Modules complete in this genome:
* Riboflavin biosynthesis, plants and bacteria, GTP => riboflavin/FMN/FAD (M00125)
